One subsystem of SRR9220228.asm1 (Gibbons-Lab/2021_microbiome_course_data), a genome-scale metabolic model of an organism or community that the file does not name: 5 reactions and 5 genes.
The model file names no subsystems; reactions are grouped by the subsystem or pathway that their identifiers have in BiGG, VMH, KEGG or MetaCyc, so a group may be only a fragment of its pathway.

1. 3  nucleotidase  guanosine 3  phosphate, EC 3.1.3.6
   Guanosine 3 phosphate + H2O <-> Guanosine + Phosphate  (cytosol)
   Genes: k141_496_68

2. Deoxycytidine kinase, EC 2.7.1.145, 2.7.1.213, 2.7.1.74
   ATP + Deoxycytidine -> ADP + DCMP + H+  (cytosol)
   Genes: k141_425_346

3. Phosphoribosylformylglycinamidine synthase, EC 6.3.5.3
   ATP + N2-Formyl-N1-(5-phospho-D-ribosyl)glycinamide + L-Glutamine + H2O -> ADP + 2-(Formamido)-N1-(5-phospho-D-ribosyl)acetamidine + L-Glutamate + 2 H+ + Phosphate  (cytosol)
   Genes: k141_229_31

4. Phosphoribosylaminoimidazole synthetase, EC 6.3.3.1
   ATP + 2-(Formamido)-N1-(5-phospho-D-ribosyl)acetamidine -> ADP + 5-amino-1-(5-phospho-D-ribosyl)imidazole + H+ + Phosphate  (cytosol)
   Genes: k141_229_90

5. Uricase, EC 1.7.3.3
   2 H2O + O2 + Urate -> Allantoin + CO2 + Hydrogen peroxide  (cytosol)
   Genes: k141_425_268

Genes: k141_496_68, k141_425_346, k141_229_90, k141_229_31, k141_425_268

Subsystem: Nucleotides and nucleic acids